One subsystem of faecalibacterium_taiwanense (brovolia/bacmodel), a genome-scale metabolic model of Faecalibacterium taiwanense: 11 reactions and 3 genes.

- Phosphate + Adenosine <-> Adenine + Ribose 1-phosphate in the cytosol. Adenosine:phosphate alpha-D-ribosyltransferase (EC 2.4.2.1), encoded by scaffold2_size492260_137 or scaffold2_size492260_248.
- Phosphate + Deoxyadenosine <-> Adenine + deoxyribose-1-phosphate in the cytosol. Deoxyadenosine:orthophosphate ribosyltransferase (EC 2.4.2.1), encoded by scaffold2_size492260_137 or scaffold2_size492260_248.
- Phosphate + Deoxyguanosine <-> Guanine + deoxyribose-1-phosphate in the cytosol. Deoxyguanosine:orthophosphate ribosyltransferase (EC 2.4.2.2, 2.4.2.4), encoded by scaffold2_size492260_137 or scaffold2_size492260_248 or scaffold2_size492260_254.
- Phosphate + Guanosine <-> Ribose 1-phosphate + Guanine in the cytosol. guanosine:phosphate alpha-D-ribosyltransferase (EC 2.4.2.1), encoded by scaffold2_size492260_137 or scaffold2_size492260_248.
- Phosphate + Inosine <-> Ribose 1-phosphate + HYXN in the cytosol. inosine:phosphate alpha-D-ribosyltransferase (EC 2.4.2.1), encoded by scaffold2_size492260_137 or scaffold2_size492260_248.
- Phosphate + Deoxyinosine <-> HYXN + deoxyribose-1-phosphate in the cytosol. Deoxyinosine:orthophosphate ribosyltransferase (EC 2.4.2.2, 2.4.2.4), encoded by scaffold2_size492260_137 or scaffold2_size492260_248 or scaffold2_size492260_254.
- Phosphate + Deoxyuridine <-> Uracil + deoxyribose-1-phosphate in the cytosol. deoxyuridine:orthophosphate 2-deoxy-D-ribosyltransferase (EC 2.4.2.2, 2.4.2.4), encoded by scaffold2_size492260_137 or scaffold2_size492260_248 or scaffold2_size492260_254.
- Phosphate + Nebularine <-> Ribose 1-phosphate + Purine in the cytosol. purine-nucleoside:phosphate ribosyltransferase (EC 2.4.2.1), encoded by scaffold2_size492260_137 or scaffold2_size492260_248.
- Phosphate + N-Ribosylnicotinamide -> H+ + Ribose 1-phosphate + Nicotinamide in the cytosol. N-Ribosylnicotinamide:orthophosphate ribosyltransferase (EC 2.4.2.1), encoded by scaffold2_size492260_137 or scaffold2_size492260_248.
- Phosphate + Nicotinate D-ribonucleoside -> H+ + Ribose 1-phosphate + Niacin in the cytosol. Nicotinate D-ribonucleoside:orthophosphate ribosyltransferase (EC 2.4.2.1), encoded by scaffold2_size492260_137 or scaffold2_size492260_248.
- Phosphate + Xanthosine -> Ribose 1-phosphate + XAN in the cytosol. Xanthosine:orthophosphate ribosyltransferase (EC 2.4.2.1), encoded by scaffold2_size492260_137 or scaffold2_size492260_248.

Subsystem: guanosine nucleotides degradation III